NAD Metabolism in Paenibacillus barengoltzii G22
Subsystem of EMBL GEMs Paenibacillus barengoltzii G22, a genome-scale metabolic model of Paenibacillus barengoltzii G22. It holds 4 reactions and 3 genes.
The model file names no subsystems; reactions are grouped by the subsystem or pathway that their identifiers have in BiGG, VMH, KEGG or MetaCyc, so a group may be only a fragment of its pathway.

reaction | equation | compartment | EC | gene rule | PMID
Nicotinamide ribonucleotide phosphohydrolase | H2O + NMN → Phosphate + N Ribosylnicotinamide C11H15N2O5 | cytosol | 3.1.3.5 | C812_RS11880 [WP_016312898_1] | -
Purine nucleoside phosphorylase | Phosphate + N Ribosylnicotinamide C11H15N2O5 ⇌ H+ + Nicotinamide + Alpha-D-Ribose 1-phosphate | cytosol | 2.4.2.1 | deoD [WP_009225826_1] or C812_RS05815 [WP_016311739_1] | -
Nucleotide phosphatase | H+ + Nicotinate + Alpha-D-Ribose 1-phosphate → Phosphate + Nicotinate D-ribonucleoside | cytosol | 2.4.2.1 | - | -
Nicotinate D-ribonucleotide synthase (ATP) | ATP + Nicotinate D-ribonucleoside → ADP + H+ + Nicotinate D-ribonucleotide | cytosol | 2.7.1.173 | C812_RS11880 [WP_016312898_1] | -